A KEGG organism pathway
Organism: Staphylococcus epidermidis PM221 (Prokaryotes > Bacteria > Bacilli > Staphylococcus)
The steps and any description are KEGG's general ones. This genome's genes are matched to them by orthology.

## Reaction sequence 1
(1) beta-D-Glucose 6-phosphate <=> D-Glucono-1,5-lactone 6-phosphate. beta-D-Glucose 6-phosphate + NADP+ <=> D-Glucono-1,5-lactone 6-phosphate + NADPH + H+ (R02736, EC 1.1.1.363, 1.1.1.49). Catalysed by glucose-6-phosphate 1-dehydrogenase: SEB_01209. Alternatively: beta-D-Glucose 6-phosphate + NAD+ <=> D-Glucono-1,5-lactone 6-phosphate + NADH + H+ (R10907, EC 1.1.1.363). Catalysed by glucose-6-phosphate 1-dehydrogenase: SEB_01209.
(2) D-Glucono-1,5-lactone 6-phosphate <=> 6-Phospho-D-gluconate. D-Glucono-1,5-lactone 6-phosphate + H2O <=> 6-Phospho-D-gluconate (R02035, EC 3.1.1.31). Catalysed by 6-phosphogluconolactonase: SEB_01591.
(3) 6-Phospho-D-gluconate <=> D-Ribulose 5-phosphate. 6-Phospho-D-gluconate + NADP+ <=> D-Ribulose 5-phosphate + CO2 + NADPH + H+ (R01528, EC 1.1.1.44). Catalysed by 6-phosphogluconate dehydrogenase: SEB_01212. Alternatively: 6-Phospho-D-gluconate + NAD+ <=> D-Ribulose 5-phosphate + CO2 + NADH + H+ (R10221, EC 1.1.1.343). Catalysed by 6-phosphogluconate dehydrogenase: SEB_01212.
(4) D-Ribulose 5-phosphate <=> D-Xylulose 5-phosphate (R01529, EC 5.1.3.1). Catalysed by ribulose-phosphate 3-epimerase: SEB_00877.
(5) From the product of step 3: D-Ribulose 5-phosphate <=> D-Ribose 5-phosphate. D-Ribose 5-phosphate <=> D-Ribulose 5-phosphate (R01056, EC 5.3.1.6). Catalysed by ribose 5-phosphate isomerase A: SEB_01922.
(6) D-Ribose 5-phosphate + D-Xylulose 5-phosphate <=> Sedoheptulose 7-phosphate + D-Glyceraldehyde 3-phosphate. Sedoheptulose 7-phosphate + D-Glyceraldehyde 3-phosphate <=> D-Ribose 5-phosphate + D-Xylulose 5-phosphate (R01641, EC 2.2.1.1). Catalysed by transketolase: SEB_01048.
(7) Sedoheptulose 7-phosphate + D-Glyceraldehyde 3-phosphate <=> D-Erythrose 4-phosphate + D-Fructose 6-phosphate (R08575, EC 2.2.1.2). Catalysed by transaldolase: SEB_01473.
(8) D-Erythrose 4-phosphate + D-Xylulose 5-phosphate <=> D-Fructose 6-phosphate + D-Glyceraldehyde 3-phosphate. D-Fructose 6-phosphate + D-Glyceraldehyde 3-phosphate <=> D-Erythrose 4-phosphate + D-Xylulose 5-phosphate (R01067, EC 2.2.1.1). Catalysed by transketolase: SEB_01048.
(9) D-Fructose 6-phosphate <=> alpha-D-Glucose 6-phosphate. alpha-D-Glucose 6-phosphate <=> D-Fructose 6-phosphate (R13199, EC 5.3.1.9). Catalysed by glucose-6-phosphate isomerase: SEB_00638.
(10) alpha-D-Glucose 6-phosphate <=> beta-D-Glucose 6-phosphate (R02739, EC 5.3.1.9). Catalysed by glucose-6-phosphate isomerase: SEB_00638.

## Reaction sequence 2
(1) D-Ribulose 5-phosphate + Formaldehyde <=> D-arabino-Hex-3-ulose 6-phosphate (R05338, EC 4.1.2.43). Catalysed by 3-hexulose-6-phosphate synthase: SEB_00262.
(2) D-arabino-Hex-3-ulose 6-phosphate <=> D-Fructose 6-phosphate (R05339, EC 5.3.1.27). Catalysed by 6-phospho-3-hexuloisomerase: SEB_00263.
(3) D-Fructose 6-phosphate <=> D-Fructose 1,6-bisphosphate. ATP + D-Fructose 6-phosphate <=> ADP + D-Fructose 1,6-bisphosphate (R00756, EC 2.7.1.11). Catalysed by 6-phosphofructokinase 1: SEB_01398.
(4) D-Fructose 1,6-bisphosphate <=> D-Glyceraldehyde 3-phosphate. D-Fructose 1,6-bisphosphate <=> Glycerone phosphate + D-Glyceraldehyde 3-phosphate (R01068, EC 4.1.2.13). Catalysed by fructose-bisphosphate aldolase, class I: SEB_02159; fructose-bisphosphate aldolase, class II: SEB_01734.

## Reaction sequence 3
(1) Sulfate <=> Adenylyl sulfate. ATP + Sulfate <=> Diphosphate + Adenylyl sulfate (R00529, EC 2.7.7.4). Catalysed by sulfate adenylyltransferase: SEB_02177.
(2) Adenylyl sulfate <=> 3'-Phosphoadenylyl sulfate. ATP + Adenylyl sulfate <=> ADP + 3'-Phosphoadenylyl sulfate (R00509, EC 2.7.1.25). Catalysed by adenylylsulfate kinase: SEB_02176.
(3) 3'-Phosphoadenylyl sulfate <=> Sulfite. Thioredoxin + 3'-Phosphoadenylyl sulfate <=> Thioredoxin disulfide + Sulfite + Adenosine 3',5'-bisphosphate (R02021, EC 1.8.4.8). Catalysed by phosphoadenosine phosphosulfate reductase: SEB_02183.
(4) Sulfite <=> Hydrogen sulfide. Hydrogen sulfide + 3 NADP+ + 3 H2O <=> Sulfite + 3 NADPH + 3 H+ (R00858, EC 1.8.1.2). Catalysed by sulfite reductase (NADPH) flavoprotein alpha-component: SEB_02182; sulfite reductase (NADPH) hemoprotein beta-component: SEB_02181.

## Reaction sequence 4
(1) Acetyl-CoA <=> Acetyl phosphate. Acetyl-CoA + Orthophosphate <=> CoA + Acetyl phosphate (R00230, EC 2.3.1.8). Catalysed by phosphate acetyltransferase: SEB_00281.
(2) Acetyl phosphate <=> Acetate. ATP + Acetate <=> ADP + Acetyl phosphate (R00315, EC 2.7.2.1). Catalysed by acetate kinase: SEB_01411.

## Reaction sequence 5 (genes listed for only part of it)
(1) CO2 + D-Ribulose 1,5-bisphosphate <=> 3-Phospho-D-glycerate. Reaction R00024. No gene is listed for this step.
(2) 3-Phospho-D-glycerate <=> 3-Phospho-D-glyceroyl phosphate. ATP + 3-Phospho-D-glycerate <=> ADP + 3-Phospho-D-glyceroyl phosphate (R01512, EC 2.7.2.3). Catalysed by phosphoglycerate kinase: SEB_00474.
(3) 3-Phospho-D-glyceroyl phosphate <=> D-Glyceraldehyde 3-phosphate. D-Glyceraldehyde 3-phosphate + Orthophosphate + NAD+ <=> 3-Phospho-D-glyceroyl phosphate + NADH + H+ (R01061, EC 1.2.1.12, 1.2.1.59). Catalysed by glyceraldehyde 3-phosphate dehydrogenase (phosphorylating): SEB_00473; glyceraldehyde-3-phosphate dehydrogenase (NAD(P)+) (phosphorylating): SEB_01386. Alternatively: D-Glyceraldehyde 3-phosphate + Orthophosphate + NADP+ <=> 3-Phospho-D-glyceroyl phosphate + NADPH + H+ (R01063, EC 1.2.1.59). Catalysed by glyceraldehyde-3-phosphate dehydrogenase (NAD(P)+) (phosphorylating): SEB_01386.
(4) D-Glyceraldehyde 3-phosphate <=> Glycerone phosphate (R01015, EC 5.3.1.1). Catalysed by triosephosphate isomerase (TIM): SEB_00475.
(5) D-Glyceraldehyde 3-phosphate + Glycerone phosphate <=> D-Fructose 1,6-bisphosphate. Reaction R01068 (SEB_02159, SEB_01734), as in step 4 of reaction sequence 2.
(6) D-Fructose 1,6-bisphosphate <=> D-Fructose 6-phosphate. D-Fructose 1,6-bisphosphate + H2O <=> D-Fructose 6-phosphate + Orthophosphate (R00762, EC 3.1.3.11). Catalysed by fructose-1,6-bisphosphatase III: SEB_02069.
(7) D-Fructose 6-phosphate + D-Glyceraldehyde 3-phosphate <=> D-Erythrose 4-phosphate + D-Xylulose 5-phosphate. Reaction R01067 (SEB_01048), as in step 8 of reaction sequence 1.
(8) D-Erythrose 4-phosphate + Glycerone phosphate <=> Sedoheptulose 1,7-bisphosphate. Sedoheptulose 1,7-bisphosphate <=> Glycerone phosphate + D-Erythrose 4-phosphate (R01829, EC 4.1.2.13). Catalysed by fructose-bisphosphate aldolase, class I: SEB_02159; fructose-bisphosphate aldolase, class II: SEB_01734.
(9) From the product of step 7: D-Erythrose 4-phosphate + D-Fructose 6-phosphate <=> Sedoheptulose 7-phosphate + D-Glyceraldehyde 3-phosphate. Reaction R08575 (SEB_01473), as in step 7 of reaction sequence 1.
(10) From the product of step 8: Sedoheptulose 1,7-bisphosphate <=> Sedoheptulose 7-phosphate. Reaction R01845. No gene is listed for this step.
(11) Sedoheptulose 7-phosphate + D-Glyceraldehyde 3-phosphate <=> D-Ribose 5-phosphate + D-Xylulose 5-phosphate. Reaction R01641 (SEB_01048), as in step 6 of reaction sequence 1.
(12) D-Ribose 5-phosphate <=> D-Ribulose 5-phosphate. Reaction R01056 (SEB_01922), as in step 5 of reaction sequence 1.
(13) From the product of step 11: D-Xylulose 5-phosphate <=> D-Ribulose 5-phosphate. Reaction R01529 (SEB_00877), as in step 4 of reaction sequence 1.
(14) D-Ribulose 5-phosphate <=> D-Ribulose 1,5-bisphosphate. Reaction R01523. No gene is listed for this step.

## Reaction sequence 6 (genes listed for only part of it)
(1) Acetyl-CoA <=> Pyruvate. 2 Reduced ferredoxin + Acetyl-CoA + CO2 + 2 H+ <=> 2 Oxidized ferredoxin + Pyruvate + CoA (R01196, EC 1.2.7.11). Catalysed by 2-oxoglutarate/2-oxoacid ferredoxin oxidoreductase subunit alpha: SEB_00945; 2-oxoglutarate/2-oxoacid ferredoxin oxidoreductase subunit beta: SEB_00946.
(2) Pyruvate <=> Phosphoenolpyruvate. ATP + Pyruvate + Orthophosphate <=> AMP + Phosphoenolpyruvate + Diphosphate (R00206, EC 2.7.9.1). Catalysed by pyruvate, orthophosphate dikinase: SEB_02163.
(3) Phosphoenolpyruvate <=> Oxaloacetate. Reaction R00345. No gene is listed for this step.
  Alternative to steps 2-3: Pyruvate <=> Oxaloacetate. ATP + Pyruvate + HCO3- <=> ADP + Orthophosphate + Oxaloacetate (R00344, EC 6.4.1.1). Catalysed by pyruvate carboxylase: SEB_00793.
(4) Oxaloacetate <=> (S)-Malate. (S)-Malate + NAD+ <=> Oxaloacetate + NADH + H+ (R00342, EC 1.1.1.37). Catalysed by malate dehydrogenase: SEB_00380.
(5) (S)-Malate <=> Fumarate. (S)-Malate <=> Fumarate + H2O (R01082, EC 4.2.1.2). Catalysed by fumarate hydratase, class II: SEB_01519.
(6) Fumarate <=> Succinate. Quinone + Succinate <=> Hydroquinone + Fumarate (R02164, EC 1.3.5.1). Catalysed by succinate dehydrogenase flavoprotein subunit: SEB_00819; succinate dehydrogenase iron-sulfur subunit: SEB_00820; succinate dehydrogenase cytochrome b subunit: SEB_00818.
(7) Succinate <=> Succinyl-CoA. ATP + Succinate + CoA <=> ADP + Orthophosphate + Succinyl-CoA (R00405, EC 6.2.1.5). Catalysed by succinyl-CoA synthetase alpha subunit: SEB_00903; succinyl-CoA synthetase beta subunit: SEB_00902.
(8) Succinyl-CoA <=> 2-Oxoglutarate. 2 Reduced ferredoxin + Succinyl-CoA + CO2 + 2 H+ <=> 2 Oxidized ferredoxin + 2-Oxoglutarate + CoA (R01197, EC 1.2.7.11, 1.2.7.3). Catalysed by 2-oxoglutarate/2-oxoacid ferredoxin oxidoreductase subunit alpha: SEB_00945; 2-oxoglutarate/2-oxoacid ferredoxin oxidoreductase subunit beta: SEB_00946.
(9) 2-Oxoglutarate <=> Isocitrate. Isocitrate + NADP+ <=> 2-Oxoglutarate + CO2 + NADPH + H+ (R00267, EC 1.1.1.42). Catalysed by isocitrate dehydrogenase: SEB_01394.
(10) Isocitrate <=> cis-Aconitate. Isocitrate <=> cis-Aconitate + H2O (R01900, EC 4.2.1.3). Catalysed by aconitate hydratase: SEB_01056.
(11) cis-Aconitate <=> Citrate. Citrate <=> cis-Aconitate + H2O (R01325, EC 4.2.1.3). Catalysed by aconitate hydratase: SEB_01056.
(12) Citrate <=> (3S)-Citryl-CoA. Reaction R01322. No gene is listed for this step.
(13) (3S)-Citryl-CoA <=> Oxaloacetate + Acetyl-CoA. Reaction R00354. No gene is listed for this step.

## Reaction sequence 7 (genes listed for only part of it)
(1) Oxaloacetate + Propanoyl-CoA <=> 2-Methylcitrate. 2-Methylcitrate + CoA <=> Propanoyl-CoA + Oxaloacetate + H2O (R00931, EC 2.3.3.5). Catalysed by 2-methylcitrate synthase: SEB_01395.
(2) 2-Methylcitrate <=> 2-Methyl-trans-aconitate. Reaction R11263. No gene is listed for this step.
(3) 2-Methyl-trans-aconitate <=> (Z)-But-2-ene-1,2,3-tricarboxylate. Reaction R11264. No gene is listed for this step.
(4) (Z)-But-2-ene-1,2,3-tricarboxylate <=> (2S,3R)-3-Hydroxybutane-1,2,3-tricarboxylate. (2S,3R)-3-Hydroxybutane-1,2,3-tricarboxylate <=> (Z)-But-2-ene-1,2,3-tricarboxylate + H2O (R04425, EC 4.2.1.99). Catalysed by aconitate hydratase A / 2-methylisocitrate dehydratase: SEB_01056.
(5) (2S,3R)-3-Hydroxybutane-1,2,3-tricarboxylate <=> Succinate. Reaction R00409. No gene is listed for this step.
(6) Succinate <=> Fumarate. Reaction R02164 (SEB_00819, SEB_00820, SEB_00818), as in step 6 of reaction sequence 6.
(7) Fumarate <=> (S)-Malate. Reaction R01082 (SEB_01519), as in step 5 of reaction sequence 6.
(8) (S)-Malate <=> Oxaloacetate. Reaction R00342 (SEB_00380), as in step 4 of reaction sequence 6. Alternatively: (S)-Malate + Quinone <=> Oxaloacetate + Hydroquinone (R00361, EC 1.1.5.4). Catalysed by malate dehydrogenase (quinone): SEB_00105, SEB_00190, SEB_01950, SEB_02161.

## Reaction sequence 8
(1) Nitrate <=> Nitrite. Nitrite + Acceptor + H2O <=> Nitrate + Reduced acceptor (R00798, EC 1.7.99.-). Catalysed by nitrate reductase / nitrite oxidoreductase, alpha subunit: SEB_01982; nitrate reductase / nitrite oxidoreductase, beta subunit: SEB_01981; nitrate reductase gamma subunit: SEB_01979.
(2) Nitrite <=> Ammonia. Ammonia + 3 NAD+ + 2 H2O <=> Nitrite + 3 NADH + 3 H+ (R00787, EC 1.7.1.4). Catalysed by nitrite reductase [NAD(P)H] small subunit: SEB_01984; nitrite reductase [NAD(P)H] large subunit: SEB_01985. Alternatively: Ammonia + 3 NADP+ + 2 H2O <=> Nitrite + 3 NADPH + 3 H+ (R00789, EC 1.7.1.4). Catalysed by nitrite reductase [NAD(P)H] small subunit: SEB_01984; nitrite reductase [NAD(P)H] large subunit: SEB_01985.

## Further reactions
  Acetyl-CoA <=> Malonyl-CoA. ATP + Acetyl-CoA + HCO3- <=> ADP + Orthophosphate + Malonyl-CoA (R00742, EC 6.4.1.2). Catalysed by acetyl-CoA carboxylase, biotin carboxylase subunit: SEB_01227, SEB_01310; acetyl-CoA carboxylase carboxyl transferase subunit alpha: SEB_01399; acetyl-CoA carboxylase carboxyl transferase subunit beta: SEB_01400; acetyl-CoA carboxylase biotin carboxyl carrier protein: SEB_01228, SEB_01311.
  Propenoyl-CoA <=> Propanoyl-CoA. Propanoyl-CoA + NADP+ <=> Propenoyl-CoA + NADPH + H+ (R00919, EC 1.3.1.-). Catalysed by acrylyl-CoA reductase (NADPH): SEB_01957.
  Acetoacetyl-CoA <=> Acetyl-CoA. 2 Acetyl-CoA <=> CoA + Acetoacetyl-CoA (R00238, EC 2.3.1.9). Catalysed by acetyl-CoA C-acetyltransferase: SEB_00266, SEB_02379.
  Catechol <=> 2-Hydroxymuconate semialdehyde. Catechol + Oxygen <=> 2-Hydroxymuconate semialdehyde (R00816, EC 1.13.11.2). Catalysed by catechol 2,3-dioxygenase: SEB_00848, SEB_02076.
  2-Hydroxymuconate <=> gamma-Oxalocrotonate (R03966, EC 5.3.2.6). Catalysed by 4-oxalocrotonate tautomerase: SEB_01071.
  2-Hydroxy-2,4-pentadienoate <=> 4-Hydroxy-2-oxopentanoate. 2-Hydroxy-2,4-pentadienoate + H2O <=> 4-Hydroxy-2-oxopentanoate (R02601, EC 4.2.1.80). Catalysed by 2-keto-4-pentenoate hydratase: SEB_02355.
  Acetaldehyde <=> Acetyl-CoA. Acetaldehyde + CoA + NAD+ <=> Acetyl-CoA + NADH + H+ (R00228, EC 1.2.1.10). Catalysed by acetaldehyde dehydrogenase / alcohol dehydrogenase: Alcohol dehydrogenase (SEB_00423).
  4-Methylcatechol <=> 2-Hydroxy-5-methyl-cis,cis-muconic semialdehyde. 4-Methylcatechol + Oxygen <=> 2-Hydroxy-5-methyl-cis,cis-muconic semialdehyde (R05295, EC 1.13.11.2). Catalysed by catechol 2,3-dioxygenase: SEB_00848, SEB_02076.
  2-Hydroxy-5-methyl-cis,cis-muconate <=> 2-Oxo-5-methyl-cis-muconate (R05389, EC 5.3.2.6). Catalysed by 4-oxalocrotonate tautomerase: SEB_01071.
  Oxaloacetate + Acetyl-CoA <=> Citrate. Citrate + CoA <=> Acetyl-CoA + H2O + Oxaloacetate (R00351, EC 2.3.3.1, 2.3.3.5). Catalysed by citrate synthase: SEB_01395.
  Isocitrate <=> Oxalosuccinate. Isocitrate + NADP+ <=> Oxalosuccinate + NADPH + H+ (R01899, EC 1.1.1.42). Catalysed by isocitrate dehydrogenase: SEB_01394.
  Oxalosuccinate <=> 2-Oxoglutarate. Oxalosuccinate <=> 2-Oxoglutarate + CO2 (R00268, EC 1.1.1.42). Catalysed by isocitrate dehydrogenase: SEB_01394.
  2-Oxoglutarate <=> L-Glutamate. L-Glutamate + NADP+ + H2O <=> 2-Oxoglutarate + Ammonia + NADPH + H+ (R00248, EC 1.4.1.13). Catalysed by glutamate synthase (NADPH) large chain: SEB_02307; glutamate synthase (NADPH) small chain: SEB_02306.
  Glycine <=> L-Serine. 5,10-Methylenetetrahydrofolate + Glycine + H2O <=> Tetrahydrofolate + L-Serine (R00945, EC 2.1.2.1). Catalysed by glycine hydroxymethyltransferase: SEB_01722.
  Hydroxypyruvate <=> D-Glycerate. D-Glycerate + NAD+ <=> Hydroxypyruvate + NADH + H+ (R01388, EC 1.1.1.26). Catalysed by glyoxylate reductase: SEB_00599.
  D-Glycerate <=> 2-Phospho-D-glycerate. D-Glycerate + ATP <=> 2-Phospho-D-glycerate + ADP (R08572, EC 2.7.1.165). Catalysed by glycerate 2-kinase: SEB_00441, SEB_02006.
  2-Phospho-D-glycerate <=> Phosphoenolpyruvate. 2-Phospho-D-glycerate <=> Phosphoenolpyruvate + H2O (R00658, EC 4.2.1.11). Catalysed by enolase 1/2/3: SEB_00477.
  Acetate <=> Acetyl-CoA. ATP + Acetate + CoA <=> AMP + Diphosphate + Acetyl-CoA (R00235, EC 6.2.1.1). Catalysed by acetyl-CoA synthetase: SEB_02164.
  Formate + Tetrahydrofolate <=> 10-Formyltetrahydrofolate. Tetrahydrofolate + Formate + ATP <=> ADP + Orthophosphate + 10-Formyltetrahydrofolate (R00943, EC 6.3.4.3). Catalysed by formate--tetrahydrofolate ligase: SEB_01431.
  10-Formyltetrahydrofolate <=> 5,10-Methenyltetrahydrofolate. 5,10-Methenyltetrahydrofolate + H2O <=> 10-Formyltetrahydrofolate + H+ (R01655, EC 3.5.4.9). Catalysed by methylenetetrahydrofolate dehydrogenase (NADP+) / methenyltetrahydrofolate cyclohydrolase: SEB_00737.
  5,10-Methenyltetrahydrofolate <=> 5,10-Methylenetetrahydrofolate. 5,10-Methylenetetrahydrofolate + NADP+ <=> 5,10-Methenyltetrahydrofolate + NADPH (R01220, EC 1.5.1.5). Catalysed by methylenetetrahydrofolate dehydrogenase (NADP+) / methenyltetrahydrofolate cyclohydrolase: SEB_00737.
  5,10-Methylenetetrahydrofolate <=> 5-Methyltetrahydrofolate. 5-Methyltetrahydrofolate + NAD+ <=> 5,10-Methylenetetrahydrofolate + NADH + H+ (R07168, EC 1.5.1.54). Catalysed by methionine synthase / methylenetetrahydrofolate reductase (NADH): SEB_02376.
  (2R)-3-Sulfolactate <=> 3-Sulfopyruvate. (2R)-3-Sulfolactate + NAD+ <=> 3-Sulfopyruvate + NADH + H+ (R07136, EC 1.1.1.37). Catalysed by malate dehydrogenase: SEB_00380.
  L-Aspartate <=> 4-Phospho-L-aspartate. ATP + L-Aspartate <=> ADP + 4-Phospho-L-aspartate (R00480, EC 2.7.2.4). Catalysed by aspartate kinase: SEB_01033, SEB_01099.
  4-Phospho-L-aspartate <=> L-Aspartate 4-semialdehyde. L-Aspartate 4-semialdehyde + Orthophosphate + NADP+ <=> 4-Phospho-L-aspartate + NADPH + H+ (R02291, EC 1.2.1.11). Catalysed by aspartate-semialdehyde dehydrogenase: SEB_01100.
  Oxaloacetate <=> Phosphoenolpyruvate. ATP + Oxaloacetate <=> ADP + Phosphoenolpyruvate + CO2 (R00341, EC 4.1.1.49). Catalysed by phosphoenolpyruvate carboxykinase (ATP): SEB_01482.
  Nitrate <=> Nitrite. Nitrate + Hydroquinone <=> Nitrite + Quinone + H2O (R09497, EC 1.7.5.1). Catalysed by nitrate reductase / nitrite oxidoreductase, alpha subunit: SEB_01982; nitrate reductase / nitrite oxidoreductase, beta subunit: SEB_01981; nitrate reductase gamma subunit: SEB_01979.
  Thiosulfate <=> Tetrathionate. 2 Thiosulfate + Decylubiquinone <=> Tetrathionate + Decylubiquinol (R07177, EC 1.8.5.2). Catalysed by thiosulfate dehydrogenase (quinone) large subunit: SEB_00398.
  Acetaldehyde <=> Acetate. Acetaldehyde + NAD+ + H2O <=> Acetate + NADH + H+ (R00710, EC 1.2.1.3). Catalysed by aldehyde dehydrogenase (NAD+): SEB_01731, SEB_02077.
  Glycolaldehyde <=> Glycolate. Glycolaldehyde + NAD+ + H2O <=> Glycolate + NADH + H+ (R01333, EC 1.2.1.21). Catalysed by lactaldehyde dehydrogenase / glycolaldehyde dehydrogenase: SEB_02072.
  Glycolate <=> Glyoxylate. Glycolate + NAD+ <=> Glyoxylate + NADH + H+ (R00717, EC 1.1.1.26). Catalysed by glyoxylate reductase: SEB_00599.
  Pyruvate <=> Phosphoenolpyruvate. ATP + Pyruvate <=> ADP + Phosphoenolpyruvate (R00200, EC 2.7.1.40). Catalysed by pyruvate kinase: SEB_01397.
  Pyruvate <=> Acetyl-CoA. Pyruvate + CoA + NAD+ <=> Acetyl-CoA + CO2 + NADH + H+ (R00209, EC 1.2.1.104). Catalysed by pyruvate dehydrogenase E1 component subunit alpha: SEB_00767; pyruvate dehydrogenase E1 component subunit beta: SEB_00768; dihydrolipoyl dehydrogenase: SEB_00177, SEB_00770, SEB_01219; pyruvate dehydrogenase E2 component (dihydrolipoyllysine-residue acetyltransferase): SEB_00180, SEB_00769.
  Pyruvate <=> Acetyl-CoA. Acetyl-CoA + Formate <=> CoA + Pyruvate (R00212, EC 2.3.1.54). Catalysed by formate C-acetyltransferase: SEB_00140.
  L-Glutamate <=> L-Glutamine. 2 L-Glutamate + NADP+ <=> L-Glutamine + 2-Oxoglutarate + NADPH + H+ (R00114, EC 1.4.1.13). Catalysed by glutamate synthase (NADPH) large chain: SEB_02307; glutamate synthase (NADPH) small chain: SEB_02306.
  L-Glutamate <=> 2-Oxoglutarate. L-Glutamate + NAD+ + H2O <=> 2-Oxoglutarate + Ammonia + NADH + H+ (R00243, EC 1.4.1.2). Catalysed by glutamate dehydrogenase: SEB_00634.
  2-Oxoglutarate <=> Succinyl-CoA. 2-Oxoglutarate + CoA + NAD+ <=> Succinyl-CoA + CO2 + NADH + H+ (R08549, EC 1.2.1.105). Catalysed by 2-oxoglutarate dehydrogenase E1 component: SEB_01124; dihydrolipoyl dehydrogenase: SEB_00177, SEB_00770, SEB_01219; 2-oxoglutarate dehydrogenase E2 component (dihydrolipoamide succinyltransferase): SEB_01123.
  4-Aminobutanoate <=> Succinate semialdehyde. 4-Aminobutanoate + 2-Oxoglutarate <=> Succinate semialdehyde + L-Glutamate (R01648, EC 2.6.1.19). Catalysed by 4-aminobutyrate aminotransferase: SEB_02153.
  L-Glutamyl-tRNA(Glu) <=> (S)-4-Amino-5-oxopentanoate. L-Glutamyl-tRNA(Glu) + NADPH + H+ <=> (S)-4-Amino-5-oxopentanoate + tRNA(Glu) + NADP+ (R04109, EC 1.2.1.70). Catalysed by glutamyl-tRNA reductase: SEB_01371.
  (S)-4-Amino-5-oxopentanoate <=> 5-Aminolevulinate. 5-Aminolevulinate <=> (S)-4-Amino-5-oxopentanoate (R02272, EC 5.4.3.8). Catalysed by glutamate-1-semialdehyde 2,1-aminomutase: SEB_01366, SEB_01534.
  5-Aminolevulinate <=> Porphobilinogen. 2 5-Aminolevulinate <=> Porphobilinogen + 2 H2O (R00036, EC 4.2.1.24). Catalysed by porphobilinogen synthase: SEB_01367.
  Porphobilinogen <=> Hydroxymethylbilane. 4 Porphobilinogen + H2O <=> Hydroxymethylbilane + 4 Ammonia (R00084, EC 2.5.1.61). Catalysed by hydroxymethylbilane synthase: SEB_01369.
  Hydroxymethylbilane <=> Uroporphyrinogen III. Hydroxymethylbilane <=> Uroporphyrinogen III + H2O (R03165, EC 4.2.1.75). Catalysed by uroporphyrinogen-III synthase: SEB_01368.
  Uroporphyrinogen III <=> Precorrin 2. 2 S-Adenosyl-L-methionine + Uroporphyrinogen III <=> 2 S-Adenosyl-L-homocysteine + Precorrin 2 (R03194, EC 2.1.1.107). Catalysed by uroporphyrin-III C-methyltransferase: SEB_01983, SEB_02180.
  3-Phospho-D-glycerate <=> 3-Phosphonooxypyruvate. 3-Phospho-D-glycerate + NAD+ <=> 3-Phosphonooxypyruvate + NADH + H+ (R01513, EC 1.1.1.95). Catalysed by D-3-phosphoglycerate dehydrogenase / 2-oxoglutarate reductase: SEB_01424.
  D-Ribose 5-phosphate <=> 5-Phospho-alpha-D-ribose 1-diphosphate. ATP + D-Ribose 5-phosphate <=> AMP + 5-Phospho-alpha-D-ribose 1-diphosphate (R01049, EC 2.7.6.1). Catalysed by ribose-phosphate pyrophosphokinase: SEB_02278.
  D-Lysine <=> 6-Amino-2-oxohexanoate. D-Lysine + 2-Oxo acid <=> 6-Amino-2-oxohexanoate + D-Amino acid (R02851, EC 2.6.1.21). Catalysed by D-alanine transaminase: SEB_01446.
  L-Serine <=> O-Acetyl-L-serine. L-Serine + Acetyl-CoA <=> O-Acetyl-L-serine + CoA (R00586, EC 2.3.1.30). Catalysed by serine O-acetyltransferase: SEB_00214.
  Hydrogen sulfide + O-Acetyl-L-serine <=> Acetate + L-Cysteine. O-Acetyl-L-serine + Hydrogen sulfide <=> L-Cysteine + Acetate (R00897, EC 2.5.1.47). Catalysed by cysteine synthase: SEB_02265.
  L-Serine <=> 5,10-Methylenetetrahydromethanopterin. L-Serine + 5,6,7,8-Tetrahydromethanopterin <=> 5,10-Methylenetetrahydromethanopterin + Glycine + H2O (R09099, EC 2.1.2.1). Catalysed by glycine hydroxymethyltransferase: SEB_01722.
  2-Phospho-D-glycerate <=> 3-Phospho-D-glycerate (R01518, EC 5.4.2.11, 5.4.2.12). Catalysed by 2,3-bisphosphoglycerate-dependent phosphoglycerate mutase: SEB_02002, SEB_02360; 2,3-bisphosphoglycerate-independent phosphoglycerate mutase: SEB_00476.
  alpha-D-Glucose 6-phosphate <=> beta-D-Fructose 6-phosphate (R02740, EC 5.3.1.9). Catalysed by glucose-6-phosphate isomerase: SEB_00638.
  2,3-Dihydroxytoluene <=> 2-Hydroxy-6-keto-2,4-heptadienoate. 2,3-Dihydroxytoluene + Oxygen <=> 2-Hydroxy-6-keto-2,4-heptadienoate (R04089, EC 1.13.11.2). Catalysed by catechol 2,3-dioxygenase: SEB_00848, SEB_02076.
  D-Gluconic acid <=> 6-Phospho-D-gluconate. ATP + D-Gluconic acid <=> ADP + 6-Phospho-D-gluconate (R01737, EC 2.7.1.12). Catalysed by gluconokinase: SEB_02052.
  L-Aspartate 4-semialdehyde <=> (2S,4S)-4-Hydroxy-2,3,4,5-tetrahydrodipicolinate. L-Aspartate 4-semialdehyde + Pyruvate <=> (2S,4S)-4-Hydroxy-2,3,4,5-tetrahydrodipicolinate + H2O (R10147, EC 4.3.3.7). Catalysed by 4-hydroxy-tetrahydrodipicolinate synthase: SEB_01101.
  Urea <=> HCO3- + Ammonia. Urea + 2 H2O <=> HCO3- + 2 Ammonia (R13420, EC 3.5.1.5). Catalysed by urease subunit alpha: SEB_01875; urease subunit beta: SEB_01874; urease subunit gamma: SEB_01873.
  Ammonia <=> L-Glutamine. ATP + L-Glutamate + Ammonia <=> ADP + Orthophosphate + L-Glutamine (R00253, EC 6.3.1.2). Catalysed by glutamine synthetase: SEB_00965.
  3'-Phosphoadenylyl sulfate <=> Adenylyl sulfate. 3'-Phosphoadenylyl sulfate + H2O <=> Adenylyl sulfate + Orthophosphate (R00508, EC 3.1.3.7). Catalysed by bifunctional oligoribonuclease and PAP phosphatase NrnA: SEB_01403.
  O-Succinyl-L-homoserine + Hydrogen sulfide <=> L-Homocysteine + Succinate (R01288, EC 2.5.1.48). Catalysed by cystathionine gamma-synthase: SEB_02374.
  Carbamoyl phosphate <=> Ammonia + CO2. ATP + Ammonia + HCO3- <=> ADP + Carbamoyl phosphate + H2O (R00150, EC 2.7.2.2). Catalysed by carbamate kinase: SEB_00154.
  D-Glucose 1-phosphate <=> UDP-glucose. UTP + D-Glucose 1-phosphate <=> Diphosphate + UDP-glucose (R00289, EC 2.7.7.9). Catalysed by UTP--glucose-1-phosphate uridylyltransferase: SEB_02050.
  (R)-Lactate <=> Pyruvate. (R)-Lactate + NAD+ <=> Pyruvate + NADH + H+ (R00704, EC 1.1.1.28). Catalysed by D-lactate dehydrogenase: SEB_02080, SEB_02126.
  Ethanol <=> Acetaldehyde. Ethanol + NAD+ <=> Acetaldehyde + NADH + H+ (R00754, EC 1.1.1.1). Catalysed by acetaldehyde dehydrogenase / alcohol dehydrogenase: Alcohol dehydrogenase; alcohol dehydrogenase, propanol-preferring: SEB_00297.
  D-Fructose 1-phosphate <=> Glycerone phosphate. D-Fructose 1-phosphate <=> Glycerone phosphate + D-Glyceraldehyde (R02568, EC 4.1.2.13). Catalysed by fructose-bisphosphate aldolase, class I: SEB_02159; fructose-bisphosphate aldolase, class II: SEB_01734.
  alpha-D-Glucose <=> beta-D-Glucose (R01602, EC 5.1.3.3). Catalysed by aldose 1-epimerase: SEB_01924.
  beta-D-Glucose <=> D-Glucono-1,5-lactone. beta-D-Glucose + NAD+ <=> D-Glucono-1,5-lactone + NADH + H+ (R01520, EC 1.1.1.47). Catalysed by glucose 1-dehydrogenase: SEB_01841.
  beta-D-Glucose <=> D-Glucono-1,5-lactone. beta-D-Glucose + NADP+ <=> D-Glucono-1,5-lactone + NADPH + H+ (R01521, EC 1.1.1.47). Catalysed by glucose 1-dehydrogenase: SEB_01841.
  beta-D-Glucose <=> beta-D-Glucose 6-phosphate. ATP + beta-D-Glucose <=> ADP + beta-D-Glucose 6-phosphate (R01600, EC 2.7.1.2). Catalysed by glucokinase: SEB_01253.
  alpha-D-Glucose <=> alpha-D-Glucose 6-phosphate. ATP + alpha-D-Glucose <=> ADP + alpha-D-Glucose 6-phosphate (R01786, EC 2.7.1.2). Catalysed by glucokinase: SEB_01253.
  D-Glucose 1-phosphate <=> alpha-D-Glucose 6-phosphate (R00959, EC 5.4.2.2). Catalysed by phosphoglucomutase: SEB_02049.
  Butanal <=> Butanoyl-CoA. Butanal + CoA + NAD+ <=> Butanoyl-CoA + NADH + H+ (R01172, EC 1.2.1.10). Catalysed by acetaldehyde dehydrogenase / alcohol dehydrogenase: Alcohol dehydrogenase.
  Benzoyl phosphate <=> Benzoate. Benzoyl phosphate + H2O <=> Benzoate + Orthophosphate (R01421, EC 3.6.1.7). Catalysed by acylphosphatase: SEB_01114.
  L-Homoserine <=> O-Phospho-L-homoserine. ATP + L-Homoserine <=> ADP + O-Phospho-L-homoserine (R01771, EC 2.7.1.39). Catalysed by homoserine kinase: SEB_01036.
  O-Phospho-L-homoserine <=> L-Threonine. O-Phospho-L-homoserine + H2O <=> L-Threonine + Orthophosphate (R01466, EC 4.2.3.1). Catalysed by threonine synthase: SEB_01035.
  L-Threonine <=> Glycine. L-Threonine <=> Glycine + Acetaldehyde (R00751, EC 4.1.2.48). Catalysed by threonine aldolase: SEB_01021.
  L-Homoserine <=> L-Aspartate 4-semialdehyde. L-Homoserine + NAD+ <=> L-Aspartate 4-semialdehyde + NADH + H+ (R01773, EC 1.1.1.3). Catalysed by homoserine dehydrogenase: SEB_01034.
  L-Homoserine <=> L-Aspartate 4-semialdehyde. L-Homoserine + NADP+ <=> L-Aspartate 4-semialdehyde + NADPH + H+ (R01775, EC 1.1.1.3). Catalysed by homoserine dehydrogenase: SEB_01034.
  L-Homoserine <=> O-Succinyl-L-homoserine. Succinyl-CoA + L-Homoserine <=> CoA + O-Succinyl-L-homoserine (R01777, EC 2.3.1.46). Catalysed by homoserine O-acetyltransferase/O-succinyltransferase: SEB_00012.
  (S)-Lactaldehyde <=> (S)-Lactate. (S)-Lactaldehyde + NAD+ + H2O <=> (S)-Lactate + NADH + H+ (R01446, EC 1.2.1.22). Catalysed by lactaldehyde dehydrogenase / glycolaldehyde dehydrogenase: SEB_02072.
  (S)-Lactate <=> Pyruvate. (S)-Lactate + NAD+ <=> Pyruvate + NADH + H+ (R00703, EC 1.1.1.27). Catalysed by L-lactate dehydrogenase: SEB_02150.
  N-Succinyl-LL-2,6-diaminoheptanedioate <=> LL-2,6-Diaminoheptanedioate. N-Succinyl-LL-2,6-diaminoheptanedioate + H2O <=> Succinate + LL-2,6-Diaminoheptanedioate (R02734, EC 3.5.1.18). Catalysed by succinyl-diaminopimelate desuccinylase: SEB_00142, SEB_01447, SEB_02221.
  meso-2,6-Diaminoheptanedioate <=> L-Lysine. meso-2,6-Diaminoheptanedioate <=> L-Lysine + CO2 (R00451, EC 4.1.1.20). Catalysed by diaminopimelate decarboxylase: SEB_01107.
  D-Fructose <=> D-Fructose 1-phosphate. Protein N(pi)-phospho-L-histidine + D-Fructose <=> Protein histidine + D-Fructose 1-phosphate (R03232, EC 2.7.1.202). Catalysed by fructose PTS system EIIBC or EIIC component: SEB_00391.
  2,3,4,5-Tetrahydrodipicolinate <=> (2S,4S)-4-Hydroxy-2,3,4,5-tetrahydrodipicolinate. 2,3,4,5-Tetrahydrodipicolinate + NAD+ + H2O <=> (2S,4S)-4-Hydroxy-2,3,4,5-tetrahydrodipicolinate + NADH + H+ (R04198, EC 1.17.1.8). Catalysed by 4-hydroxy-tetrahydrodipicolinate reductase: SEB_01102.
  2,3,4,5-Tetrahydrodipicolinate <=> (2S,4S)-4-Hydroxy-2,3,4,5-tetrahydrodipicolinate. 2,3,4,5-Tetrahydrodipicolinate + NADP+ + H2O <=> (2S,4S)-4-Hydroxy-2,3,4,5-tetrahydrodipicolinate + NADPH + H+ (R04199, EC 1.17.1.8). Catalysed by 4-hydroxy-tetrahydrodipicolinate reductase: SEB_01102.
  N-Succinyl-LL-2,6-diaminoheptanedioate <=> N-Succinyl-2-L-amino-6-oxoheptanedioate. N-Succinyl-LL-2,6-diaminoheptanedioate + 2-Oxoglutarate <=> N-Succinyl-2-L-amino-6-oxoheptanedioate + L-Glutamate (R04475, EC 2.6.1.17). Catalysed by acetylornithine/N-succinyldiaminopimelate aminotransferase: SEB_01229.
  3-Sulfocatechol <=> 2-Hydroxymuconate. 3-Sulfocatechol + Oxygen + H2O <=> 2-Hydroxymuconate + Sulfite (R07795, EC 1.13.11.2). Catalysed by catechol 2,3-dioxygenase: SEB_00848, SEB_02076.
  Chloroacetaldehyde <=> Chloroacetic acid. Chloroacetaldehyde + NAD+ + H2O <=> Chloroacetic acid + NADH + H+ (R05286, EC 1.2.1.3). Catalysed by aldehyde dehydrogenase (NAD+): SEB_01731, SEB_02077.
  trans-3-Chloro-2-propene-1-ol <=> trans-3-Chloroallyl aldehyde. trans-3-Chloro-2-propene-1-ol + NAD+ <=> trans-3-Chloroallyl aldehyde + NADH + H+ (R05233, EC 1.1.1.1). Catalysed by acetaldehyde dehydrogenase / alcohol dehydrogenase: Alcohol dehydrogenase; alcohol dehydrogenase, propanol-preferring: SEB_00297.
  trans-3-Chloroallyl aldehyde <=> trans-3-Chloroacrylic acid. trans-3-Chloroallyl aldehyde + H2O <=> trans-3-Chloroacrylic acid + 2 H+ (R05237, EC 1.2.1.3). Catalysed by aldehyde dehydrogenase (NAD+): SEB_01731, SEB_02077.
  cis-3-Chloro-2-propene-1-ol <=> cis-3-Chloroallyl aldehyde. cis-3-Chloro-2-propene-1-ol + NAD+ <=> cis-3-Chloroallyl aldehyde + NADH + H+ (R05234, EC 1.1.1.1). Catalysed by acetaldehyde dehydrogenase / alcohol dehydrogenase: Alcohol dehydrogenase; alcohol dehydrogenase, propanol-preferring: SEB_00297.
  cis-3-Chloroallyl aldehyde <=> cis-3-Chloroacrylic acid. cis-3-Chloroallyl aldehyde + H2O <=> cis-3-Chloroacrylic acid + 2 H+ (R05238, EC 1.2.1.3). Catalysed by aldehyde dehydrogenase (NAD+): SEB_01731, SEB_02077.
  3-Vinylcatechol <=> 2-Hydroxy-6-oxoocta-2,4,7-trienoate. 3-Vinylcatechol + Oxygen <=> 2-Hydroxy-6-oxoocta-2,4,7-trienoate (R05404, EC 1.13.11.2). Catalysed by catechol 2,3-dioxygenase: SEB_00848, SEB_02076.
  4-Chlorocatechol <=> 5-Chloro-2-hydroxymuconic semialdehyde. 4-Chlorocatechol + Oxygen <=> 5-Chloro-2-hydroxymuconic semialdehyde (R05406, EC 1.13.11.2). Catalysed by catechol 2,3-dioxygenase: SEB_00848, SEB_02076.
  1-Hydroxymethylnaphthalene <=> 1-Naphthaldehyde. 1-Hydroxymethylnaphthalene + NAD+ <=> 1-Naphthaldehyde + NADH + H+ (R06917, EC 1.1.1.1). Catalysed by acetaldehyde dehydrogenase / alcohol dehydrogenase: Alcohol dehydrogenase; alcohol dehydrogenase, propanol-preferring: SEB_00297.
  (2-Naphthyl)methanol <=> 2-Naphthaldehyde. (2-Naphthyl)methanol + NAD+ <=> 2-Naphthaldehyde + NADH + H+ (R06927, EC 1.1.1.1). Catalysed by acetaldehyde dehydrogenase / alcohol dehydrogenase: Alcohol dehydrogenase; alcohol dehydrogenase, propanol-preferring: SEB_00297.

The pathway described above: Microbial metabolism in diverse environments - Staphylococcus epidermidis PM221
KEGG pathway sepp01120
Class: Pathway map

## Modules complete in this genome
  Formaldehyde assimilation, ribulose monophosphate pathway (M00345)
  Pentose phosphate pathway (Pentose phosphate cycle) (M00004)
  Pentose phosphate pathway, oxidative phase, glucose-6P => ribulose-5P (M00006)
  Pentose phosphate pathway, non-oxidative phase, fructose-6P => ribose-5P (M00007)
  Assimilatory sulfate reduction, sulfate => H2S (M00176)
  Phosphate acetyltransferase-acetate kinase pathway, acetyl-CoA => acetate (M00579)
  Pentose phosphate pathway, archaea, fructose-6P => ribose-5P (M00580)
